A KEGG organism pathway
Organism: Brucella abortus bv. 1 9-941 (Prokaryotes > Bacteria > Alphaproteobacteria > Brucella) (part 6 of 8)
Genes are placed on KEGG's reference pathway by orthology. The organism may not use every step.

Further reactions:
  2-Oxoglutarate <=> Succinyl-CoA. 2-Oxoglutarate + CoA + NAD+ <=> Succinyl-CoA + CO2 + NADH + H+ (R08549, EC 1.2.1.105). Catalysed by 2-oxoglutarate dehydrogenase E1 component: sucA; dihydrolipoyl dehydrogenase: lpdA-1, lpdA-2, lpdA-3; 2-oxoglutarate dehydrogenase E2 component (dihydrolipoamide succinyltransferase): sucB.
  D-Glutamate <=> D-Glutamine. D-Glutamine + H2O <=> D-Glutamate + Ammonia (R01579, EC 3.5.1.2). Catalysed by glutaminase: BruAb2_0841; phosphoribosylformylglycinamidine synthase subunit PurQ / glutaminase: purQ.
  (3S)-Citramalyl-CoA <=> (S)-2-Methylmalate. Succinyl-CoA + (S)-2-Methylmalate <=> Succinate + (3S)-Citramalyl-CoA (R03154, EC 2.8.3.22). Catalysed by itaconate CoA-transferase: BruAb2_0161.
  Succinate semialdehyde <=> 2,4-Dihydroxyhept-2-enedioate. Succinate semialdehyde + Pyruvate <=> 2,4-Dihydroxyhept-2-enedioate (R01647, EC 4.1.2.52). Catalysed by 4-hydroxy-2-oxoheptanedioate aldolase: BruAb1_0857, BruAb2_1093.
  2-Hydroxy-6-oxoocta-2,4,7-trienoate <=> 3-Vinylcatechol. 3-Vinylcatechol + Oxygen <=> 2-Hydroxy-6-oxoocta-2,4,7-trienoate (R05404, EC 1.13.11.2). Catalysed by catechol 2,3-dioxygenase: BruAb1_0860.
  2-Methylpropanoyl-CoA <=> 2-Methylprop-2-enoyl-CoA. 2-Methylpropanoyl-CoA + Acceptor <=> 2-Methylprop-2-enoyl-CoA + Reduced acceptor (R02661, EC 1.3.8.1, 1.3.8.7). Catalysed by butyryl-CoA dehydrogenase: BruAb2_0775; acyl-CoA dehydrogenase: BruAb2_0433.
  2-Methylprop-2-enoyl-CoA <=> (S)-3-Hydroxyisobutyryl-CoA. 2-Methylprop-2-enoyl-CoA + H2O <=> (S)-3-Hydroxyisobutyryl-CoA (R04224, EC 4.2.1.17). Catalysed by enoyl-CoA hydratase: BruAb1_2157, BruAb2_1027; 3-hydroxyacyl-CoA dehydrogenase / enoyl-CoA hydratase / 3-hydroxybutyryl-CoA epimerase: fadB.
  (S)-3-Hydroxyisobutyrate <=> (S)-Methylmalonate semialdehyde. (S)-3-Hydroxyisobutyrate + NAD+ <=> (S)-Methylmalonate semialdehyde + NADH + H+ (R05066, EC 1.1.1.31). Catalysed by 3-hydroxyisobutyrate dehydrogenase: mmsB (BruAb1_1315).
  (S)-Methylmalonate semialdehyde <=> Propanoyl-CoA. (S)-Methylmalonate semialdehyde + CoA + NAD+ <=> Propanoyl-CoA + CO2 + NADH + H+ (R00935, EC 1.2.1.27). Catalysed by malonate-semialdehyde dehydrogenase (acetylating) / methylmalonate-semialdehyde dehydrogenase: mmsA.
  (S)-Methylmalonate semialdehyde <=> Methylmalonate. (S)-Methylmalonate semialdehyde + NAD+ + H2O <=> Methylmalonate + NADH + H+ (R03869, EC 1.2.1.3). Catalysed by aldehyde dehydrogenase (NAD+): BruAb2_0555, BruAb2_0954.
  (S)-Methylmalonate semialdehyde <=> L-3-Aminoisobutanoate. L-Alanine + (S)-Methylmalonate semialdehyde <=> Pyruvate + L-3-Aminoisobutanoate (R04187, EC 2.6.1.18). Catalysed by beta-alanine--pyruvate transaminase: BruAb2_0307.
  2-Methylpropanoyl-CoA <=> [Dihydrolipoyllysine-residue (2-methylpropanoyl)transferase] S-(2-methylpropanoyl)dihydrolipoyllysine. 2-Methylpropanoyl-CoA + Enzyme N6-(dihydrolipoyl)lysine <=> CoA + [Dihydrolipoyllysine-residue (2-methylpropanoyl)transferase] S-(2-methylpropanoyl)dihydrolipoyllysine (R02662, EC 2.3.1.168). Catalysed by 2-oxoisovalerate dehydrogenase E2 component (dihydrolipoyl transacylase): BruAb2_0698.
  D-Phenylalanine <=> Phenylpyruvate. D-Phenylalanine + H2O + Quinone <=> Phenylpyruvate + Ammonia + Hydroquinone (R01374, EC 1.4.5.1). Catalysed by D-amino-acid dehydrogenase: dadA (BruAb2_0309).
  D-Phenylalanine <=> Phenylpyruvate. D-Phenylalanine + 2-Oxoglutarate <=> Phenylpyruvate + D-Glutamate (R01582, EC 2.6.1.21). Catalysed by D-alanine transaminase: BruAb2_0299.
  2-Phenylacetamide <=> Phenylacetic acid. 2-Phenylacetamide + H2O <=> Phenylacetic acid + Ammonia (R02540, EC 3.5.1.4). Catalysed by amidase: BruAb2_0098, BruAb2_1042.
  3-Fumarylpyruvate <=> Fumarate + Pyruvate. 3-Fumarylpyruvate + H2O <=> Fumarate + Pyruvate (R01085, EC 3.7.1.20). Catalysed by fumarylpyruvate hydrolase: BruAb1_0063.
  Itaconate <=> Itaconyl-CoA. ATP + Itaconate + CoA <=> ADP + Orthophosphate + Itaconyl-CoA (R02404, EC 6.2.1.5). Catalysed by succinyl-CoA synthetase alpha subunit: sucD; succinyl-CoA synthetase beta subunit: sucC.
  Itaconate <=> Itaconyl-CoA. Succinyl-CoA + Itaconate <=> Succinate + Itaconyl-CoA (R02407, EC 2.8.3.-). Catalysed by itaconate CoA-transferase: BruAb2_0161.
  Glycerone phosphate <=> Methylglyoxal. Glycerone phosphate <=> Methylglyoxal + Orthophosphate (R01016, EC 4.2.3.3). Catalysed by methylglyoxal synthase: mgsA (BruAb2_0988).
  2-Deoxy-5-keto-D-gluconic acid 6-phosphate <=> 2-Deoxy-5-keto-D-gluconic acid. 2-Deoxy-5-keto-D-gluconic acid + ATP <=> 2-Deoxy-5-keto-D-gluconic acid 6-phosphate + ADP (R05661, EC 2.7.1.92). Catalysed by 5-dehydro-2-deoxygluconokinase: BruAb2_0517.
  D-Ribulose 5-phosphate <=> D-Ribulose. ATP + D-Ribulose <=> ADP + D-Ribulose 5-phosphate (R01526, EC 2.7.1.47). Catalysed by D-ribulokinase: BruAb2_0911.
  D-Ribulose <=> Ribitol. Ribitol + NAD+ <=> D-Ribulose + NADH + H+ (R01895, EC 1.1.1.56). Catalysed by ribitol 2-dehydrogenase: BruAb2_0912.
  GTP <=> GMP. GTP + H2O <=> GMP + Diphosphate (R00426, EC 3.6.1.9). Catalysed by nucleoside triphosphate diphosphatase: BruAb1_1072.
  GTP <=> Guanosine 3'-diphosphate 5'-triphosphate. ATP + GTP <=> AMP + Guanosine 3'-diphosphate 5'-triphosphate (R00429, EC 2.7.6.5). Catalysed by GTP diphosphokinase / guanosine-3',5'-bis(diphosphate) 3'-diphosphatase: BruAb1_0669.
  Guanosine 3'-diphosphate 5'-triphosphate <=> Guanosine 3',5'-bis(diphosphate). Guanosine 3'-diphosphate 5'-triphosphate + H2O <=> Guanosine 3',5'-bis(diphosphate) + Orthophosphate (R03409, EC 3.6.1.11, 3.6.1.40). Catalysed by exopolyphosphatase / guanosine-5'-triphosphate,3'-diphosphate pyrophosphatase: BruAb1_0766, BruAb2_0544.
  Guanosine 3',5'-bis(diphosphate) <=> GDP. Guanosine 3',5'-bis(diphosphate) + H2O <=> GDP + Diphosphate (R00336, EC 3.1.7.2). Catalysed by GTP diphosphokinase / guanosine-3',5'-bis(diphosphate) 3'-diphosphatase: BruAb1_0669.
  GDP <=> GTP. GTP + Pyruvate <=> GDP + Phosphoenolpyruvate (R00430, EC 2.7.1.40). Catalysed by pyruvate kinase: pyk.
  Guanine <=> GMP. GMP + Diphosphate <=> Guanine + 5-Phospho-alpha-D-ribose 1-diphosphate (R01229, EC 2.4.2.8). Catalysed by hypoxanthine phosphoribosyltransferase: hpt (BruAb1_1961).
  Xanthine <=> Xanthosine 5'-phosphate. Xanthosine 5'-phosphate + Diphosphate <=> Xanthine + 5-Phospho-alpha-D-ribose 1-diphosphate (R02142, EC 2.4.2.8). Catalysed by hypoxanthine phosphoribosyltransferase: hpt.
  Xanthosine 5'-phosphate <=> Xanthosine. Xanthosine 5'-phosphate + H2O <=> Xanthosine + Orthophosphate (R02719, EC 3.1.3.5). Catalysed by 5'/3'-nucleotidase: surE.
  dGTP <=> dGMP. dGTP + H2O <=> dGMP + Diphosphate (R01855, EC 3.6.1.-). Catalysed by XTP/dITP diphosphohydrolase: BruAb1_0171.
  dGTP <=> Deoxyguanosine. dGTP + H2O <=> Deoxyguanosine + Triphosphate (R01856, EC 3.1.5.1). Catalysed by dGTPase: dgt (BruAb1_0888).
  Deoxyguanosine <=> dGMP. dGMP + H2O <=> Deoxyguanosine + Orthophosphate (R01968, EC 3.1.3.5, 3.1.3.89). Catalysed by 5'/3'-nucleotidase: surE; 5'-nucleotidase: BruAb1_0683.
  Dihydrofolate <=> Folate. Dihydrofolate + NAD+ <=> Folate + NADH + H+ (R02235, EC 1.5.1.3). Catalysed by dihydrofolate reductase: folA.
  Folate <=> Tetrahydrofolate. Tetrahydrofolate + 2 NAD+ <=> Folate + 2 NADH + 2 H+ (R00937, EC 1.5.1.3). Catalysed by dihydrofolate reductase: folA.
  Tetrahydrofolate <=> 10-Formyltetrahydrofolate. 10-Formyltetrahydrofolate + H2O <=> Formate + Tetrahydrofolate (R00944, EC 3.5.1.10). Catalysed by formyltetrahydrofolate deformylase: purU (BruAb2_0324).
  Folinic acid <=> 5,10-Methenyltetrahydrofolate. ATP + Folinic acid + H+ <=> ADP + Orthophosphate + 5,10-Methenyltetrahydrofolate (R02301, EC 6.3.3.2). Catalysed by 5-formyltetrahydrofolate cyclo-ligase: BruAb1_1708.
  Tetrahydrofolate <=> 10-Formyltetrahydrofolate. L-Methionyl-tRNA + 10-Formyltetrahydrofolate <=> Tetrahydrofolate + N-Formylmethionyl-tRNA (R03940, EC 2.1.2.9). Catalysed by methionyl-tRNA formyltransferase: fmt (BruAb2_0974).
  Tetrahydrofolate <=> 5,10-Methenyltetrahydrofolate. 5'-Phosphoribosylglycinamide + 5,10-Methenyltetrahydrofolate + H2O <=> 5'-Phosphoribosyl-N-formylglycinamide + Tetrahydrofolate (R04326, EC 2.1.2.2). Catalysed by phosphoribosylglycinamide formyltransferase 1: purN.
  Folate <=> Tetrahydrofolate. Tetrahydrofolate + 2 NADP+ <=> Folate + 2 NADPH + 2 H+ (R00940, EC 1.5.1.3). Catalysed by dihydrofolate reductase: folA.
  Dihydrofolate <=> Folate. Dihydrofolate + NADP+ <=> Folate + NADPH + H+ (R02236, EC 1.5.1.3). Catalysed by dihydrofolate reductase: folA.
  L-Methionine <=> Methanethiol. O-Acetyl-L-homoserine + Methanethiol <=> L-Methionine + Acetate (R00651, EC 2.5.1.49). Catalysed by O-acetylhomoserine (thiol)-lyase: BruAb1_0807.
  Thiosulfate <=> Sulfite. Thiosulfate + Cyanide ion <=> Sulfite + Thiocyanate (R01931, EC 2.8.1.1). Catalysed by thiosulfate/3-mercaptopyruvate sulfurtransferase: BruAb1_1060.
  AMP <=> Adenine. AMP + H2O <=> Adenine + D-Ribose 5-phosphate (R00182, EC 3.2.2.4). Catalysed by AMP nucleosidase: amn (BruAb1_0642).
  Adenosine <=> Adenine. Adenosine + Orthophosphate <=> Adenine + alpha-D-Ribose 1-phosphate (R01561, EC 2.4.2.1). Catalysed by purine-nucleoside/S-methyl-5'-thioadenosine phosphorylase / adenosine deaminase: BruAb1_1519.
  AMP <=> Adenine. AMP + Diphosphate <=> Adenine + 5-Phospho-alpha-D-ribose 1-diphosphate (R00190, EC 2.4.2.7). Catalysed by adenine phosphoribosyltransferase: apt (BruAb1_1529).
  ATP <=> AMP. ATP + H2O <=> AMP + Diphosphate (R00087, EC 3.6.1.9). Catalysed by nucleoside triphosphate diphosphatase: BruAb1_1072.
  dATP <=> dADP. dATP + Pyruvate <=> dADP + Phosphoenolpyruvate (R01138, EC 2.7.1.40). Catalysed by pyruvate kinase: pyk.
  dADP <=> dAMP. ATP + dAMP <=> ADP + dADP (R01547, EC 2.7.4.3). Catalysed by adenylate kinase: BruAb1_0741, adk.
  dAMP <=> Deoxyadenosine. dAMP + H2O <=> Deoxyadenosine + Orthophosphate (R02088, EC 3.1.3.5, 3.1.3.89). Catalysed by 5'/3'-nucleotidase: surE; 5'-nucleotidase: BruAb1_0683.
  L-Methionine <=> Methanethiol. L-Methionine + H2O <=> Methanethiol + Ammonia + 2-Oxobutanoate (R00654, EC 4.4.1.11). Catalysed by methionine-gamma-lyase: BruAb1_1941.
  Cob(I)yrinate a,c diamide <=> Adenosyl cobyrinate a,c diamide. Cob(I)yrinate a,c diamide + ATP <=> Adenosyl cobyrinate a,c diamide + Triphosphate (R05220, EC 2.5.1.17). Catalysed by cob(I)alamin adenosyltransferase: BruAb1_1951; cob(I)alamin adenosyltransferase: cobO.
  1-(5'-Phosphoribosyl)-5-amino-4-imidazolecarboxamide <=> 5-Amino-4-imidazolecarboxyamide. 1-(5'-Phosphoribosyl)-5-amino-4-imidazolecarboxamide + Diphosphate <=> 5-Amino-4-imidazolecarboxyamide + 5-Phospho-alpha-D-ribose 1-diphosphate (R04378, EC 2.4.2.7). Catalysed by adenine phosphoribosyltransferase: apt.
  Hypoxanthine <=> Adenine. Adenine + H2O <=> Hypoxanthine + Ammonia (R01244, EC 3.5.4.2). Catalysed by adenine deaminase: ade (BruAb2_0573).
  IMP <=> Hypoxanthine. IMP + Diphosphate <=> Hypoxanthine + 5-Phospho-alpha-D-ribose 1-diphosphate (R01132, EC 2.4.2.8). Catalysed by hypoxanthine phosphoribosyltransferase: hpt.
  Dimethylallyl diphosphate <=> tRNA containing 6-isopentenyladenosine. Dimethylallyl diphosphate + tRNA adenine <=> Diphosphate + tRNA containing 6-isopentenyladenosine (R01122, EC 2.5.1.75). Catalysed by tRNA dimethylallyltransferase: miaA (BruAb1_1386).
  3-Methyl-2-oxobutanoic acid <=> [Dihydrolipoyllysine-residue (2-methylpropanoyl)transferase] S-(2-methylpropanoyl)dihydrolipoyllysine. 3-Methyl-2-oxobutanoic acid + Enzyme N6-(lipoyl)lysine <=> [Dihydrolipoyllysine-residue (2-methylpropanoyl)transferase] S-(2-methylpropanoyl)dihydrolipoyllysine + CO2 (R01701, EC 1.2.4.4). Catalysed by 2-oxoisovalerate dehydrogenase E1 component subunit alpha: BruAb2_0700; 2-oxoisovalerate dehydrogenase E1 component subunit beta: BruAb2_0699; 2-oxoisovalerate dehydrogenase E1 component: BruAb2_0032, BruAb2_1025.
  2-Oxobutanoate <=> 2-(alpha-Hydroxypropyl)thiamine diphosphate. 2-Oxobutanoate + Thiamin diphosphate <=> 2-(alpha-Hydroxypropyl)thiamine diphosphate + CO2 (R10996, EC 1.2.4.4). Catalysed by 2-oxoisovalerate dehydrogenase E1 component subunit alpha: BruAb2_0700; 2-oxoisovalerate dehydrogenase E1 component subunit beta: BruAb2_0699; 2-oxoisovalerate dehydrogenase E1 component: BruAb2_0032, BruAb2_1025.
  2-(alpha-Hydroxypropyl)thiamine diphosphate <=> Enzyme N6-(S-propyldihydrolipoyl)lysine. 2-(alpha-Hydroxypropyl)thiamine diphosphate + Enzyme N6-(lipoyl)lysine <=> Enzyme N6-(S-propyldihydrolipoyl)lysine + Thiamin diphosphate (R10997, EC 1.2.4.4). Catalysed by 2-oxoisovalerate dehydrogenase E1 component subunit alpha: BruAb2_0700; 2-oxoisovalerate dehydrogenase E1 component subunit beta: BruAb2_0699; 2-oxoisovalerate dehydrogenase E1 component: BruAb2_0032, BruAb2_1025.
  (S)-3-Methyl-2-oxopentanoic acid <=> [Dihydrolipoyllysine-residue (2-methylpropanoyl)transferase] S-(2-methylbutanoyl)dihydrolipoyllysine. (S)-3-Methyl-2-oxopentanoic acid + Enzyme N6-(lipoyl)lysine <=> [Dihydrolipoyllysine-residue (2-methylpropanoyl)transferase] S-(2-methylbutanoyl)dihydrolipoyllysine + CO2 (R04225, EC 1.2.4.4). Catalysed by 2-oxoisovalerate dehydrogenase E1 component subunit alpha: BruAb2_0700; 2-oxoisovalerate dehydrogenase E1 component subunit beta: BruAb2_0699; 2-oxoisovalerate dehydrogenase E1 component: BruAb2_0032, BruAb2_1025.
  (S)-2-Methylbutanoyl-CoA <=> [Dihydrolipoyllysine-residue (2-methylpropanoyl)transferase] S-(2-methylbutanoyl)dihydrolipoyllysine. (S)-2-Methylbutanoyl-CoA + Enzyme N6-(dihydrolipoyl)lysine <=> CoA + [Dihydrolipoyllysine-residue (2-methylpropanoyl)transferase] S-(2-methylbutanoyl)dihydrolipoyllysine (R03174, EC 2.3.1.168). Catalysed by 2-oxoisovalerate dehydrogenase E2 component (dihydrolipoyl transacylase): BruAb2_0698.
  alpha-D-Glucose <=> D-Fructose (R00878, EC 5.3.1.5). Catalysed by xylose isomerase: xylA (BruAb1_0569).
  D-Fructose <=> D-Fructose 6-phosphate. ATP + D-Fructose <=> ADP + D-Fructose 6-phosphate (R00760, EC 2.7.1.4). Catalysed by fructokinase: cscK (BruAb1_0112).
  D-Fructose 1-phosphate <=> Glycerone phosphate. D-Fructose 1-phosphate <=> Glycerone phosphate + D-Glyceraldehyde (R02568, EC 4.1.2.13). Catalysed by fructose-bisphosphate aldolase, class II: fbaA.
  D-Mannose <=> D-Mannose 6-phosphate. Protein N(pi)-phospho-L-histidine + D-Mannose <=> Protein histidine + D-Mannose 6-phosphate (R02630, EC 2.7.1.191). Catalysed by mannose PTS system EIIA component: BruAb1_2069.
  alpha-D-Glucose <=> beta-D-Glucose (R01602, EC 5.1.3.3). Catalysed by aldose 1-epimerase: galM.
  beta-D-Glucose <=> beta-D-Glucose 6-phosphate. ATP + beta-D-Glucose <=> ADP + beta-D-Glucose 6-phosphate (R01600, EC 2.7.1.2). Catalysed by glucokinase: glk.
  CTP <=> CMP. CTP + H2O <=> CMP + Diphosphate (R00515, EC 3.6.1.9, 3.6.1.-). Catalysed by nucleoside triphosphate diphosphatase: BruAb1_1072; nucleoside triphosphate pyrophosphatase: maf-1 (BruAb1_0276), maf-2 (BruAb1_2043).
  CMP <=> Cytidine. CMP + H2O <=> Cytidine + Orthophosphate (R00511, EC 3.1.3.5). Catalysed by 5'/3'-nucleotidase: surE.
  CDP <=> CMP. ATP + CMP <=> ADP + CDP (R00512, EC 2.7.4.25). Catalysed by CMP/dCMP kinase: cmk (BruAb1_0026).
  dCTP <=> dUTP. dCTP + H2O <=> dUTP + Ammonia (R02325, EC 3.5.4.13). Catalysed by dCTP deaminase: BruAb1_0332.
  dUDP <=> dUMP. ATP + dUMP <=> ADP + dUDP (R02098, EC 2.7.4.9). Catalysed by dTMP kinase: tmk.
  D-Lysine <=> 6-Amino-2-oxohexanoate. D-Lysine + 2-Oxo acid <=> 6-Amino-2-oxohexanoate + D-Amino acid (R02851, EC 2.6.1.21). Catalysed by D-alanine transaminase: BruAb2_0299.
  L-Serine <=> 5,10-Methylenetetrahydromethanopterin. L-Serine + 5,6,7,8-Tetrahydromethanopterin <=> 5,10-Methylenetetrahydromethanopterin + Glycine + H2O (R09099, EC 2.1.2.1). Catalysed by glycine hydroxymethyltransferase: glyA.
  N-Acetyl-D-glucosamine <=> N-Acetyl-alpha-D-glucosamine 1-phosphate. N-Acetyl-D-glucosamine + ATP <=> N-Acetyl-alpha-D-glucosamine 1-phosphate + ADP (R08968, EC 2.7.1.162, 2.7.1.-). Catalysed by N-acetylmuramate 1-kinase: BruAb1_2075.
  Chitobiose <=> N-Acetyl-D-glucosamine. Chitobiose + H2O <=> 2 N-Acetyl-D-glucosamine (R00022, EC 3.2.1.52). Catalysed by beta-N-acetylhexosaminidase: BruAb1_0891.
  Uroporphyrinogen I <=> Coproporphyrinogen I. Uroporphyrinogen I <=> Coproporphyrinogen I + 4 CO2 (R04972, EC 4.1.1.37). Catalysed by uroporphyrinogen decarboxylase: hemE.
  Heme O <=> Heme A. Heme O + H2O + 2 Acceptor <=> Heme A + 2 Reduced acceptor (R07412, EC 1.17.99.9). Catalysed by heme a synthase: BruAb1_0801.
  Hydroxyproline <=> L-1-Pyrroline-3-hydroxy-5-carboxylate. Hydroxyproline + NAD+ <=> L-1-Pyrroline-3-hydroxy-5-carboxylate + NADH + H+ (R03291, EC 1.5.1.2). Catalysed by pyrroline-5-carboxylate reductase: proC.
  Hydroxyproline <=> L-1-Pyrroline-3-hydroxy-5-carboxylate. Hydroxyproline + NADP+ <=> L-1-Pyrroline-3-hydroxy-5-carboxylate + NADPH + H+ (R03293, EC 1.5.1.2). Catalysed by pyrroline-5-carboxylate reductase: proC.
  alpha-D-Ribose 1-phosphate <=> D-Ribose 5-phosphate (R01057, EC 5.4.2.2). Catalysed by phosphoglucomutase: pgm.
  UMP <=> UTP. UTP + H2O <=> UMP + Diphosphate (R00662, EC 3.6.1.9, 3.6.1.-). Catalysed by nucleoside triphosphate diphosphatase: BruAb1_1072; nucleoside triphosphate pyrophosphatase: maf-1, maf-2.
  UMP <=> Uridine. UMP + H2O <=> Uridine + Orthophosphate (R00963, EC 3.1.3.5). Catalysed by 5'/3'-nucleotidase: surE.
  UMP <=> Uracil. UMP + Diphosphate <=> Uracil + 5-Phospho-alpha-D-ribose 1-diphosphate (R00966, EC 2.4.2.9). Catalysed by uracil phosphoribosyltransferase: upp (BruAb2_1007).
  Thiamin diphosphate <=> Thiamin triphosphate. Thiamin diphosphate + ADP <=> Thiamin triphosphate + AMP (R11319, EC 2.7.4.3). Catalysed by adenylate kinase: BruAb1_0741, adk.
  Inositol 1-phosphate <=> myo-Inositol. Inositol 1-phosphate + H2O <=> myo-Inositol + Orthophosphate (R01185, EC 3.1.3.25). Catalysed by myo-inositol-1(or 4)-monophosphatase: BruAb1_1696, BruAb2_0208, BruAb2_0513.
  myo-Inositol <=> 2,4,6/3,5-Pentahydroxycyclohexanone. myo-Inositol + NAD+ <=> 2,4,6/3,5-Pentahydroxycyclohexanone + NADH + H+ (R01183, EC 1.1.1.18). Catalysed by myo-inositol 2-dehydrogenase / D-chiro-inositol 1-dehydrogenase: idhA (BruAb2_0519).
  2,4,6/3,5-Pentahydroxycyclohexanone <=> 3D-3,5/4-Trihydroxycyclohexane-1,2-dione. 2,4,6/3,5-Pentahydroxycyclohexanone <=> 3D-3,5/4-Trihydroxycyclohexane-1,2-dione + H2O (R02782, EC 4.2.1.44). Catalysed by inosose dehydratase: iolE (BruAb2_0515).
  3D-3,5/4-Trihydroxycyclohexane-1,2-dione <=> 5-Deoxy-D-glucuronate. 3D-3,5/4-Trihydroxycyclohexane-1,2-dione + H2O <=> 5-Deoxy-D-glucuronate (R08603, EC 3.7.1.22). Catalysed by 3D-(3,5/4)-trihydroxycyclohexane-1,2-dione acylhydrolase (decyclizing): iolD (BruAb2_0516).
  5-Deoxy-D-glucuronate <=> 2-Deoxy-5-keto-D-gluconic acid (R08503, EC 5.3.1.30). Catalysed by 5-deoxy-glucuronate isomerase: BruAb2_0514.
  Menaquinone <=> Menaquinol. Menaquinone + H+ + NADH <=> Menaquinol + NAD+ (R02964, EC 1.6.5.2). Catalysed by NAD(P)H dehydrogenase (quinone): wrbA (BruAb1_1054).
  2-Polyprenyl-6-methoxyphenol <=> 2-Polyprenyl-6-methoxy-1,4-benzoquinone. 2-Polyprenyl-6-methoxyphenol + Oxygen <=> 2-Polyprenyl-6-methoxy-1,4-benzoquinone + H2O (R08773, EC 1.14.13.-). Catalysed by 2-octaprenyl-6-methoxyphenol hydroxylase: BruAb1_1875, ubiH.
  2-Polyprenyl-6-methoxy-1,4-benzoquinone <=> 2-Polyprenyl-3-methyl-6-methoxy-1,4-benzoquinone. 2-Polyprenyl-6-methoxy-1,4-benzoquinone + S-Adenosyl-L-methionine <=> 2-Polyprenyl-3-methyl-6-methoxy-1,4-benzoquinone + S-Adenosyl-L-homocysteine (R08774). Catalysed by demethylmenaquinone methyltransferase / 2-methoxy-6-polyprenyl-1,4-benzoquinol methylase: ubiE.
  Links Ubiquinol and Ubiquinone. 2 Ubiquinol + Oxygen + 4 H+ <=> 2 Ubiquinone + 2 H2O + 4 H+ (R11325, EC 7.1.1.7). Catalysed by cytochrome bd ubiquinol oxidase subunit I: cydA (BruAb2_0712); cytochrome bd ubiquinol oxidase subunit II: cydB (BruAb2_0711).
  Links Ubiquinol and Ubiquinone. 2 Ubiquinol + Oxygen + 8 H+ <=> 2 Ubiquinone + 2 H2O + 8 H+ (R11335, EC 7.1.1.3). Catalysed by cytochrome o ubiquinol oxidase subunit II: cyoA (BruAb1_0042).
  Carboxynorspermidine <=> Norspermidine. Carboxynorspermidine <=> Norspermidine + CO2 (R09082, EC 4.1.1.96). Catalysed by carboxynorspermidine decarboxylase: nspC (BruAb1_0360).
  meso-2,6-Diaminoheptanedioate <=> UDP-N-acetylmuramoyl-L-alanyl-gamma-D-glutamyl-meso-2,6-diaminopimelate. ATP + UDP-N-acetylmuramoyl-L-alanyl-D-glutamate + meso-2,6-Diaminoheptanedioate <=> ADP + Orthophosphate + UDP-N-acetylmuramoyl-L-alanyl-gamma-D-glutamyl-meso-2,6-diaminopimelate (R02788, EC 6.3.2.13). Catalysed by UDP-N-acetylmuramoyl-L-alanyl-D-glutamate--2,6-diaminopimelate ligase: murE (BruAb1_1431).
  UDP-N-acetylmuramoyl-L-alanyl-gamma-D-glutamyl-meso-2,6-diaminopimelate <=> UDP-N-acetylmuramoyl-L-alanyl-D-glutamyl-6-carboxy-L-lysyl-D-alanyl-D-alanine. ATP + UDP-N-acetylmuramoyl-L-alanyl-gamma-D-glutamyl-meso-2,6-diaminopimelate + D-Alanyl-D-alanine <=> ADP + Orthophosphate + UDP-N-acetylmuramoyl-L-alanyl-D-glutamyl-6-carboxy-L-lysyl-D-alanyl-D-alanine (R04617, EC 6.3.2.10). Catalysed by UDP-N-acetylmuramoyl-tripeptide--D-alanyl-D-alanine ligase: murF (BruAb1_1430).
  UDP-N-acetylmuramoyl-L-alanyl-D-glutamyl-6-carboxy-L-lysyl-D-alanyl-D-alanine <=> Undecaprenyl-diphospho-N-acetylmuramoyl-L-alanyl-D-glutamyl-meso-2,6-diaminopimeloyl-D-alanyl-D-alanine. UDP-N-acetylmuramoyl-L-alanyl-D-glutamyl-6-carboxy-L-lysyl-D-alanyl-D-alanine + di-trans,poly-cis-Undecaprenyl phosphate <=> UMP + Undecaprenyl-diphospho-N-acetylmuramoyl-L-alanyl-D-glutamyl-meso-2,6-diaminopimeloyl-D-alanyl-D-alanine (R05630, EC 2.7.8.13). Catalysed by phospho-N-acetylmuramoyl-pentapeptide-transferase: mraY (BruAb1_1429).
  Undecaprenyl-diphospho-N-acetylmuramoyl-L-alanyl-D-glutamyl-meso-2,6-diaminopimeloyl-D-alanyl-D-alanine <=> Undecaprenyl-diphospho-N-acetylmuramoyl-(N-acetylglucosamine)-L-alanyl-D-glutamyl-meso-2,6-diaminopimeloyl-D-alanyl-D-alanine. Undecaprenyl-diphospho-N-acetylmuramoyl-L-alanyl-D-glutamyl-meso-2,6-diaminopimeloyl-D-alanyl-D-alanine + UDP-N-acetyl-alpha-D-glucosamine <=> Undecaprenyl-diphospho-N-acetylmuramoyl-(N-acetylglucosamine)-L-alanyl-D-glutamyl-meso-2,6-diaminopimeloyl-D-alanyl-D-alanine + UDP (R05032, EC 2.4.1.227). Catalysed by UDP-N-acetylglucosamine--N-acetylmuramyl-(pentapeptide) pyrophosphoryl-undecaprenol N-acetylglucosamine transferase: murG (BruAb1_1426).
  UDP-glucose <=> D-Glucose 1-phosphate. UDP-glucose + H2O <=> UMP + D-Glucose 1-phosphate (R00287, EC 3.6.1.9). Catalysed by nucleoside triphosphate diphosphatase: BruAb1_1072.
  D-Glucuronolactone <=> D-Glucarate. D-Glucuronolactone + NAD+ + 2 H2O <=> D-Glucarate + NADH + H+ (R02957, EC 1.2.1.3). Catalysed by aldehyde dehydrogenase (NAD+): BruAb2_0555, BruAb2_0954.
  2,5-Dioxopentanoate <=> 2-Oxoglutarate. 2,5-Dioxopentanoate + NAD+ + H2O <=> 2-Oxoglutarate + NADH + H+ (R11768, EC 1.2.1.-). Catalysed by alpha-ketoglutaric semialdehyde dehydrogenase: BruAb1_0205.
  O-Succinyl-L-homoserine <=> L-Homocysteine. O-Succinyl-L-homoserine + Hydrogen sulfide <=> L-Homocysteine + Succinate (R01288, EC 2.5.1.-). Catalysed by O-succinylhomoserine sulfhydrylase: metZ (BruAb1_0331).
  Indole-3-acetaldehyde <=> Indole-3-acetate. Indole-3-acetaldehyde + NAD+ + H2O <=> Indole-3-acetate + NADH + H+ (R02678, EC 1.2.1.3). Catalysed by aldehyde dehydrogenase (NAD+): BruAb2_0555, BruAb2_0954.
  (Indol-3-yl)acetamide <=> Indole-3-acetate. (Indol-3-yl)acetamide + H2O <=> Indole-3-acetate + Ammonia (R03096, EC 3.5.1.4). Catalysed by amidase: BruAb2_0098, BruAb2_1042.
  3-Oxoadipyl-CoA <=> 3-Oxoadipate. Succinyl-CoA + 3-Oxoadipate <=> Succinate + 3-Oxoadipyl-CoA (R02990, EC 2.8.3.6). Catalysed by 3-oxoadipate CoA-transferase, alpha subunit: pcaI (BruAb2_0588); 3-oxoadipate CoA-transferase, beta subunit: pcaJ (BruAb2_0589).
  3-Hydroxyanthranilate <=> Cinnavalininate. 2 3-Hydroxyanthranilate + 4 Oxygen <=> Cinnavalininate + 2 Superoxide + 2 Hydrogen peroxide + 2 H+ (R02670, EC 1.11.1.6). Catalysed by catalase: katA (BruAb2_0827).
  Nicotinate D-ribonucleotide <=> Nicotinate. Nicotinate D-ribonucleotide + Diphosphate + ADP + Orthophosphate <=> Nicotinate + 5-Phospho-alpha-D-ribose 1-diphosphate + ATP + H2O + H+ (R01724, EC 6.3.4.21). Catalysed by nicotinate phosphoribosyltransferase: pncB (BruAb1_0109).
  Nicotinate <=> Nicotinamide. Nicotinamide + H2O <=> Nicotinate + Ammonia (R01268, EC 3.5.1.19). Catalysed by nicotinamidase/pyrazinamidase: pncA (BruAb1_1459).
  Nicotinate D-ribonucleotide <=> Deamino-NAD+. Deamino-NAD+ + H2O <=> AMP + Nicotinate D-ribonucleotide (R03004, EC 3.6.1.22, 3.6.1.9). Catalysed by NAD+ diphosphatase: BruAb1_0036; nucleoside triphosphate diphosphatase: BruAb1_1072.
  Nicotinate D-ribonucleotide <=> Nicotinate D-ribonucleoside. Nicotinate D-ribonucleotide + H2O <=> Nicotinate D-ribonucleoside + Orthophosphate (R03346, EC 3.1.3.5). Catalysed by 5'/3'-nucleotidase: surE.
  NAD+ <=> NADP+. ATP + NAD+ <=> ADP + NADP+ (R00104, EC 2.7.1.23). Catalysed by NAD+ kinase: BruAb1_0946.
  NAD+ <=> NADP+. NADPH + NAD+ + H+ <=> NADP+ + NADH + H+ (R13176, EC 7.1.1.1). Catalysed by proton-translocating NAD(P)+ transhydrogenase subunit alpha: pntA (BruAb2_0260), pntAB (BruAb2_0261); proton-translocating NAD(P)+ transhydrogenase subunit beta: pntB (BruAb2_0262).
  dGDP <=> dGTP. dGTP + Pyruvate <=> dGDP + Phosphoenolpyruvate (R01858, EC 2.7.1.40). Catalysed by pyruvate kinase: pyk.
  dGDP <=> dGMP. ATP + dGMP <=> ADP + dGDP (R02090, EC 2.7.4.8). Catalysed by guanylate kinase: gmk.
  dCDP <=> dCMP. ATP + dCMP <=> ADP + dCDP (R01665, EC 2.7.4.25). Catalysed by CMP/dCMP kinase: cmk.
  Links Enzyme N6-(lipoyl)lysine + 4-Methyl-2-oxopentanoate and [Dihydrolipoyllysine-residue (2-methylpropanoyl)transferase] S-(3-methylbutanoyl)dihydrolipoyllysine. 4-Methyl-2-oxopentanoate + Enzyme N6-(lipoyl)lysine <=> [Dihydrolipoyllysine-residue (2-methylpropanoyl)transferase] S-(3-methylbutanoyl)dihydrolipoyllysine + CO2 (R01702, EC 1.2.4.4). Catalysed by 2-oxoisovalerate dehydrogenase E1 component subunit alpha: BruAb2_0700; 2-oxoisovalerate dehydrogenase E1 component subunit beta: BruAb2_0699; 2-oxoisovalerate dehydrogenase E1 component: BruAb2_0032, BruAb2_1025.
  L-Alanine <=> D-Alanine (R00401, EC 5.1.1.1). Catalysed by alanine racemase: alr (BruAb2_0310).
  2,3-Dihydroxytoluene <=> 2-Hydroxy-6-keto-2,4-heptadienoate. 2,3-Dihydroxytoluene + Oxygen <=> 2-Hydroxy-6-keto-2,4-heptadienoate (R04089, EC 1.13.11.2). Catalysed by catechol 2,3-dioxygenase: BruAb1_0860.
  4-Guanidinobutanamide <=> 4-Guanidinobutanoate. 4-Guanidinobutanamide + H2O <=> 4-Guanidinobutanoate + Ammonia (R03180, EC 3.5.1.4). Catalysed by amidase: BruAb2_0098, BruAb2_1042.
  D-Arginine <=> 5-Guanidino-2-oxopentanoate. D-Arginine + 2-Oxo acid <=> 5-Guanidino-2-oxopentanoate + D-Amino acid (R02924, EC 2.6.1.21). Catalysed by D-alanine transaminase: BruAb2_0299.
  Indole <=> L-Tryptophan. L-Serine + Indole <=> L-Tryptophan + H2O (R00674, EC 4.2.1.20). Catalysed by tryptophan synthase alpha chain: trpA; tryptophan synthase beta chain: trpB.
  Pyridoxal phosphate <=> Pyridoxamine phosphate. Pyridoxamine phosphate + H2O + Oxygen <=> Pyridoxal phosphate + Ammonia + Hydrogen peroxide (R00277, EC 1.4.3.5). Catalysed by pyridoxamine 5'-phosphate oxidase: pdxH.
  Pyridoxamine phosphate <=> Pyridoxamine. ATP + Pyridoxamine <=> ADP + Pyridoxamine phosphate (R02493, EC 2.7.1.35). Catalysed by pyridoxine kinase: BruAb1_1809.
  2-Dehydro-3-deoxy-D-gluconate <=> (4S)-4,6-Dihydroxy-2,5-dioxohexanoate. 2-Dehydro-3-deoxy-D-gluconate + NAD+ <=> (4S)-4,6-Dihydroxy-2,5-dioxohexanoate + NADH + H+ (R01542, EC 1.1.1.127). Catalysed by 2-dehydro-3-deoxy-D-gluconate 5-dehydrogenase: BruAb2_0253.
  O-Phospho-L-serine <=> L-Cysteine. O-Phospho-L-serine + Hydrogen sulfide <=> L-Cysteine + Orthophosphate (R07274, EC 2.5.1.47). Catalysed by cysteine synthase: BruAb1_1058.
  Thiamine <=> 5-(2-Hydroxyethyl)-4-methylthiazole + 4-Amino-5-hydroxymethyl-2-methylpyrimidine. Thiamine + H2O <=> 4-Amino-5-hydroxymethyl-2-methylpyrimidine + 5-(2-Hydroxyethyl)-4-methylthiazole + H+ (R02133, EC 3.5.99.2). Catalysed by thiaminase (transcriptional activator TenA): BruAb1_0207.
  4-Amino-5-aminomethyl-2-methylpyrimidine <=> 4-Amino-5-hydroxymethyl-2-methylpyrimidine. 4-Amino-5-aminomethyl-2-methylpyrimidine + H2O <=> 4-Amino-5-hydroxymethyl-2-methylpyrimidine + Ammonia (R09993, EC 3.5.99.2). Catalysed by thiaminase (transcriptional activator TenA): BruAb1_0207.
  dTTP <=> dTMP. dTTP + H2O <=> dTMP + Diphosphate (R11323, EC 3.6.1.9, 3.6.1.-). Catalysed by nucleoside triphosphate diphosphatase: BruAb1_1072; nucleoside triphosphate pyrophosphatase: maf-1, maf-2.
  Thymidine <=> dTMP. dTMP + H2O <=> Thymidine + Orthophosphate (R01569, EC 3.1.3.5, 3.1.3.89). Catalysed by 5'/3'-nucleotidase: surE; 5'-nucleotidase: BruAb1_0683.
  7,8-Diaminononanoate <=> 8-Amino-7-(carboxyamino)nonanoate. 7,8-Diaminononanoate + CO2 <=> 8-Amino-7-(carboxyamino)nonanoate (R12933, EC 6.3.3.3). Catalysed by dethiobiotin synthetase: bioD.
  3-Hydroxypimeloyl-CoA <=> 3-Oxopimeloyl-CoA. 3-Hydroxypimeloyl-CoA + NAD+ <=> 3-Oxopimeloyl-CoA + NADH + H+ (R05305, EC 1.1.1.35). Catalysed by 3-hydroxyacyl-CoA dehydrogenase / enoyl-CoA hydratase / 3-hydroxybutyryl-CoA epimerase: fadB.
  Biotin <=> Biotinyl-5'-AMP. ATP + Biotin <=> Diphosphate + Biotinyl-5'-AMP (R01074, EC 6.3.4.15). Catalysed by BirA family transcriptional regulator, biotin operon repressor / biotin---[acetyl-CoA-carboxylase] ligase: BruAb1_0830.
  Biotinyl-5'-AMP <=> Holo-[carboxylase]. Biotinyl-5'-AMP + Apo-[carboxylase] <=> AMP + Holo-[carboxylase] (R05145, EC 6.3.4.15). Catalysed by BirA family transcriptional regulator, biotin operon repressor / biotin---[acetyl-CoA-carboxylase] ligase: BruAb1_0830.
  (S)-Ureidoglycine <=> (S)-Ureidoglycolate. (S)-Ureidoglycine + H2O <=> (S)-Ureidoglycolate + Ammonia (R05554, EC 3.5.3.26). Catalysed by (S)-ureidoglycine aminohydrolase: BruAb1_0372.
  (S)-Ureidoglycolate <=> Urea. (S)-Ureidoglycolate <=> Glyoxylate + Urea (R00776, EC 4.3.2.3). Catalysed by ureidoglycolate lyase: BruAb1_0529.
  Urea <=> HCO3-. Urea + 2 H2O <=> HCO3- + 2 Ammonia (R13420, EC 3.5.1.5). Catalysed by urease subunit alpha: ureC-1 (BruAb1_0296), ureC-2 (BruAb1_1355); urease subunit beta: ureB-1 (BruAb1_0295), ureB-2 (BruAb1_1354); urease subunit gamma: ureA-1 (BruAb1_0294), ureA-2 (BruAb1_1353).
  HCO3- <=> CO2. HCO3- + H+ <=> CO2 + H2O (R10092, EC 4.2.1.1). Catalysed by carbonic anhydrase: BruAb2_0444; carbonic anhydrase: BruAb1_1263.

This pathway is Metabolic pathways - Brucella abortus bv. 1 9-941.
KEGG pathway bmb01100
